Folate transport and metabolism - Acinetobacter baumannii AB030
KEGG pathway abau04981
Organism: Acinetobacter baumannii AB030 (Prokaryotes > Bacteria > other Gammaproteobacteria > Acinetobacter)
Derived from the reference map by orthology, which does not show that the pathway is active here.
Class: Organismal Systems > Digestive system

## Genes
IX87_16885: diacylglycerol kinase [K00287; EC 1.5.1.3]
IX87_00675: methionine synthase [K00548; EC 2.1.1.13]
IX87_16890: thymidylate synthase [K00560; EC 2.1.1.45]
glyA (IX87_07645): serine hydroxymethyltransferase [K00600; EC 2.1.2.1]
IX87_00320: 5-formyltetrahydrofolate cyclo-ligase [K01934; EC 6.3.3.2]
